Benzoate degradation in Porphyromonas gingivalis
Subsystem of Porphyromonas_gingivalis_strain_A7436_SEED_model (emmamglass/reconstructor), a genome-scale metabolic model of Porphyromonas gingivalis. It holds 3 reactions and 2 genes.
The model file names no subsystems; reactions are grouped by the subsystem or pathway that their identifiers have in BiGG, VMH, KEGG or MetaCyc, so a group may be only a fragment of its pathway.

- NADP + (S)-3-Hydroxybutyryl-CoA <-> NADPH + H+ + Acetoacetyl-CoA in the cytosol_0. (S)-3-Hydroxybutanoyl-CoA:NADP+ oxidoreductase (EC 1.1.1.157), encoded by fig|837.83.peg.977 or fig|837.83.peg.977.
- H2O + 4-Carboxy-2-hydroxymuconate semialdehyde <-> Formate + H+ + 4-Methylene-2-oxoglutarate in the cytosol_0. rxn11610 (EC 3.7.1.-), encoded by fig|837.83.peg.210.
- 2 H2O + 6-Ketoxycyclohex-1-ene-1-carboxyl-CoA <-> H+ + 3-Hydroxypimelyl-CoA in the cytosol_0. rxn03873 (EC 3.7.1.-, 3.7.1.21), encoded by fig|837.83.peg.210.

Genes: fig|837.83.peg.977, fig|837.83.peg.210